AGORA2 Streptococcus pneumoniae GA40028: Inositol phosphate metabolism
Organism: Streptococcus pneumoniae GA40028
3 reactions and 1 gene.

1. Myo-Inositol 1-Phosphatase (MI1PP), EC 3.1.3.25
   H2O + 1D-myo-inositol 1-phosphate(2-) → myo-inositol + phosphate  (cytosol)
   Genes: CN80_RS07375
   Rhea 27673; KEGG R01185; MetaNetX MNXR101570

2. Myo-Inositol 3-Phosphatase (MI3PP), EC 3.1.3.25
   H2O + 1D-myo-inositol 3-phosphate(2-) → myo-inositol + phosphate  (cytosol)
   Genes: CN80_RS07375
   Rhea 30742; KEGG R01187; MetaNetX MNXR101574

3. Myo-Inositol 4-Phosphatase (MI4PP), EC 3.1.3.25
   H2O + 1D-myo-inositol 4-phosphate(2-) → myo-inositol + phosphate  (cytosol)
   Genes: CN80_RS07375
   Rhea 30738; KEGG R01186; MetaNetX MNXR101579